Propanoate metabolism in Limosilactobacillus reuteri
Subsystem of Lactobacillus reuteri strain JCM 1081 (Tjmoutinho/Lactobacillus), a genome-scale metabolic model of Limosilactobacillus reuteri. It holds 9 reactions and 17 genes.
The model file names no subsystems; reactions are grouped by the subsystem or pathway that their identifiers have in BiGG, VMH, KEGG or MetaCyc, so a group may be only a fragment of its pathway.

- Pyruvate + D-methylmalonyl-CoA <-> Oxaloacetate + Propionyl-CoA in the cytosol. (S)-2-Methyl-3-oxopropanoyl-CoA:pyruvate carboxyltransferase (EC 2.1.3.1), encoded by 1598_._309_._peg_._1034.
- Pyruvate + Malonyl-CoA <-> Acetyl-CoA + Oxaloacetate in the cytosol. Malonyl-CoA:pyruvate carboxytransferase (EC 2.1.3.1), encoded by 1598_._309_._peg_._1034.
- Phosphate + Propionyl-CoA <-> CoA + Propionyl phosphate in the cytosol. propanoyl-CoA:phosphate propanoyltransferase (EC 2.3.1.-, 2.3.1.222, 2.3.1.8), encoded by 1598_._309_._peg_._2109.
- ATP + Propionate <-> ADP + Propionyl phosphate in the cytosol. ATP:propanoate phosphotransferase (EC 2.7.2.1, 2.7.2.15), encoded by 1598_._309_._peg_._1212 or 1598_._309_._peg_._1449.
- 1,2-Propanediol -> H2O + Propanal in the cytosol. Propane-1,2-diol hydro-lyase (EC 4.2.1.28), encoded by 1598_._309_._peg_._1435 or 1598_._309_._peg_._1437 or 1598_._309_._peg_._1436.
- NADH + H+ + Propanal <-> NAD + Optal in the cytosol. Propane-1,3-diol:NAD+ 1-oxidoreductase (EC 1.1.1.1, 1.1.1.202), encoded by 1598_._309_._peg_._979.
- NADP + CoA + 3-Oxopropanoate <-> NADPH + H+ + Malonyl-CoA in the cytosol. 3-oxopropanoate:NADP+ oxidoreductase (CoA-malonylating) (EC 1.2.1.-, 1.2.1.18, 1.2.1.75), encoded by 1598_._309_._peg_._47.
- NAD + 2-Hydroxybutyrate <-> NADH + H+ + 2-Oxobutyrate in the cytosol. 2-Hydroxybutyrate:NAD+ oxidoreductase (EC 1.1.1.27), encoded by 1598_._309_._peg_._1128 or 1598_._309_._peg_._1167 or 1598_._309_._peg_._128 or 1598_._309_._peg_._1364 or 1598_._309_._peg_._1757 or 1598_._309_._peg_._191 or 1598_._309_._peg_._2275 or 1598_._309_._peg_._2278.
- CoA + 2-Oxobutyrate -> Formate + Propionyl-CoA in the cytosol. propanoyl-CoA:formate C-propanoyltransferase (EC 2.3.1.-, 2.3.1.54), no gene assigned.

Genes: 1598_._309_._peg_._1034, 1598_._309_._peg_._1435, 1598_._309_._peg_._1437, 1598_._309_._peg_._1436, 1598_._309_._peg_._47, 1598_._309_._peg_._2109, 1598_._309_._peg_._1212, 1598_._309_._peg_._1449, 1598_._309_._peg_._979, 1598_._309_._peg_._1128, 1598_._309_._peg_._1167, 1598_._309_._peg_._128, 1598_._309_._peg_._1364, 1598_._309_._peg_._1757, 1598_._309_._peg_._191, 1598_._309_._peg_._2275, 1598_._309_._peg_._2278